Pathway: Quorum sensing - Bacillus thuringiensis serovar kurstaki HD73
KEGG pathway btt02024
Organism: Bacillus thuringiensis serovar kurstaki HD73 (Prokaryotes > Bacteria > Bacilli > Bacillus)
The steps and any description are KEGG's general ones. This genome's genes are matched to them by orthology.
Class: Cellular Processes > Cellular community - prokaryotes

Quorum sensing (QS) is a regulatory system that allows bacteria to share information about cell density and adjust gene expression accordingly. All QS bacteria produce and release chemical signal molecules called autoinducers (AIs) that increase in concentration as a function of cell density. The most commonly studied AIs belong to one of the following three categories: acylated homoserine lactones, also referred to as AI-1, used by Gram-negative bacteria; peptide signals, used by Gram-positive bacteria; and AI-2, used by both Gram-negative and Gram-positive bacteria. QS can be divided into at least 4 steps: production of AIs by the bacterial cell; release of AIs, either actively or passively, into the surrounding environment; recognition of AIs by specific receptors; and leading to changes in gene regulation once they exceed a threshold concentration. The processes controlled by QS include virulence, competence, conjugation, antibiotic production, motility, sporulation, and biofilm formation.

## Interactions and regulation (reference wiring, genes placed by orthology)
* Key: -> activation, -| inhibition, => induced expression, =| repressed expression, --- binding, -+- dissociation, ..> indirect effect, -/- lost interaction, ... state change.
* HD73_5105 [luxS] is linked to R-THMF (relation type not given)
* R-THMF is linked to HD73_3009 [lsrR] (relation type not given)
* HD73_3009 [lsrR] =| HD73_3010 [lsrA]; HD73_3013 [lsrB]; HD73_3011 [lsrC]; HD73_3012 [lsrD]; HD73_3006 [lsrF]; HD73_3008 [lsrK]; HD73_3009 [lsrR]
* HD73_5743 [spo0F] -> HD73_4474 [spo0A] (phosphorylation)
* HD73_4749 [spo0B] -> HD73_4474 [spo0A] (phosphorylation)
* HD73_5759 [papR] is linked to HD73_5760 [plcR] via PapR peptide
* HD73_5760 [plcR] => HD73_5760 [plcR]; HD73_5759 [papR]; HD73_0751 [plc]; HD73_2856 [hblAB] group (HD73_2856 [hblAB], HD73_2744 [hblAB], HD73_2855 [hblAB], HD73_2852 [hblC], HD73_2742 [hblC], HD73_2853 [hblD], HD73_2743 [hblD]); HD73_2051 [nheA]/HD73_2052 [nheBC]/HD73_2053 [nheBC]; HD73_5406 [nprB]; HD73_0671 [nprR]

## Genes
* HD73_5105: S-ribosylhomocysteinase [K07173; EC 4.4.1.21]
* HD73_1860: Hfq1 [K03666]
* HD73_3997: RNA-binding protein Hfq [K03666]
* HD73_1464: Anthranilate synthase component I [K01657; EC 4.1.3.27]
* HD73_1465: hypothetical protein [K01658; EC 4.1.3.27]
* HD73_3499: Glutamate decarboxylase [K01580; EC 4.1.1.15]
* HD73_3013: hypothetical protein [K10555]
* HD73_3011: hypothetical protein [K10556]
* HD73_3012: hypothetical protein [K10557]
* HD73_3010: ABC transporter [K10558]
* HD73_3008: Carbohydrate kinase FGGY [K11216; EC 2.7.1.189]
* HD73_3009: Transcriptional regulator [K11531]
* HD73_3006: putative aldolase lsrF [K08321; EC 2.3.1.245]
* HD73_2092: Branched-chain amino acid ABC transporter, substrate-binding protein [K01999]
* HD73_2095: branched chain amino acid ABC transporter permease [K01997]
* HD73_2096: Branched chain amino acid ABC transporter, permease [K01998]
* HD73_2093: Branched-chain amino acid ABC transporter, ATP-binding protein [K01995]
* HD73_2094: hypothetical protein [K01996]
* HD73_3697: hypothetical protein [K13075; EC 3.1.1.81]
* HD73_1245: Long-chain-fatty-acid--CoA ligase [K01897; EC 6.2.1.3]
* HD73_4819: Long-chain-fatty-acid--CoA ligase [K01897; EC 6.2.1.3]
* HD73_3647: GTP cyclohydrolase II [K01497; EC 3.5.4.25]
* HD73_3646: riboflavin biosynthesis protein RibD [K11752; EC 3.5.4.26, 1.1.1.193]
* HD73_4411: RibD (Riboflavin-specific deaminase) [K11752; EC 3.5.4.26, 1.1.1.193]
* HD73_2620: hypothetical protein [K09936]
* HD73_2622: hypothetical protein [K09936]
* HD73_3694: hypothetical protein [K09936]
* HD73_5449: Alveolysin [K11031]
* HD73_0642: Two-component response regulator [K14983]
* HD73_2043: hypothetical protein [K15580]
* HD73_2203: Oligopeptide ABC transporter, oligopeptide-binding protein [K15580]
* HD73_3860: Extracellular solute-binding protein family 5 [K15580]
* HD73_3861: Extracellular solute-binding protein family 5 [K15580]
* HD73_3859: Extracellular solute-binding protein family 5 [K15580]
* HD73_3131: Oligopeptide ABC transporter, oligopeptide-binding protein [K15580]
* HD73_7551: hypothetical protein [K15580]
* HD73_0176: Oligopeptide transporter, periplasmic-binding protein [K15580]
* HD73_1410: Oligopeptide ABC transporter, oligopeptide-binding protein [K15580]
* HD73_1411: oligopeptide ABC transporter, permease protein [K15581]
* HD73_1412: oligopeptide transport system permease oppC [K15582]
* HD73_1413: oligopeptide ABC transporter ATP-binding protein [K15583]
* HD73_1414: oligopeptide transport ATP-binding protein oppF [K10823]
* HD73_1027: Extracellular solute-binding protein family 5 [K02035]
* HD73_0177: Oligopeptide transporter, periplasmic-binding protein [K02035]
* HD73_0202: hypothetical protein [K02035]
* HD73_1416: hypothetical protein [K02035]
* HD73_0934: hypothetical protein [K02033]
* HD73_1028: Oligopeptide ABC transporter, permease [K02033]
* HD73_0203: Oligopeptide transport system permease protein oppB [K02033]
* HD73_2509: hypothetical protein [K02033]
* HD73_0935: ABC transporter, permease protein [K02034]
* HD73_1029: hypothetical protein [K02034]
* HD73_0208: oligopeptide ABC transporter, permease protein [K02034]
* HD73_2508: oligopeptide transport system permease oppC [K02034]
* HD73_0209: Oligopeptide ABC transporter (ATP-binding protein) [K02031]
* HD73_1030: Oligopeptide ABC transporter (ATP-binding protein) [K02031]
* HD73_0210: oligopeptide/dipeptide ABC transporter, ATP-binding protein domain protein [K02032]
* HD73_1031: oligopeptide/dipeptide ABC transporter, ATP-binding protein domain protein [K02032]
* HD73_5386: Membrane protein oxaA 2 [K03217]
* HD73_5903: Membrane protein oxaA 1 [K03217]
* HD73_0905: Glutamylendopeptidase [K01318; EC 3.4.21.19]
* HD73_5656: Competence transcription factor ComK [K02250]
* HD73_1298: hypothetical protein [K02250]
* HD73_4720: Protein-export membrane protein SecDF [K12257]
* HD73_0094: preprotein translocase subunit SecE [K03073]
* HD73_5463: preprotein translocase, SecG subunit [K03075]
* HD73_3255: Preprotein translocase subunit secY [K03076]
* HD73_0130: preprotein translocase, SecY subunit [K03076]
* HD73_4725: preprotein translocase subunit YajC [K03210]
* HD73_5581: Protein translocase subunit secA 1 [K03070; EC 7.4.2.8]
* HD73_4130: signal recognition particle-docking protein FtsY [K03110]
* HD73_4128: signal recognition particle protein [K03106; EC 3.6.5.4]
* HD73_7061: Response regulator aspartate phosphatase [K06364; EC 3.1.-.-]
* HD73_5743: sporulation initiation phosphotransferase F [K02490]
* HD73_4749: sporulation initiation phosphotransferase B [K06375; EC 2.7.-.-]
* HD73_4474: stage 0 sporulation protein A [K07699]
* HD73_5759: hypothetical protein [K20390]
* HD73_5406: Neutral protease B [K08777; EC 3.4.24.-]
* HD73_5760: putative transcriptional regulator PlcR [K20391]
* HD73_0751: phospholipase C [K01114; EC 3.1.4.3]
* HD73_2856: Hemolysin BL-binding component [K11035]
* HD73_2744: Hemolysin BL-binding component [K11035]
* HD73_2855: Hemolysin BL-binding component [K11035]
* HD73_2852: hypothetical protein [K11036]
* HD73_2742: hypothetical protein [K11036]
* HD73_2853: Tripartite hemolysin BL component L1 [K11037]
* HD73_2743: Tripartite hemolysin BL component L1 [K11037]
* HD73_2051: Hemolytic enterotoxin [K11033]
* HD73_2052: Hemolytic enterotoxin [K11034]
* HD73_2053: Hemolytic enterotoxin [K11034]
* HD73_0671: Helix-turn-helix domain protein [K20480]

## Compounds on the reference map, across all species
Oxygen; Orthophosphate; Sulfate; Succinate semialdehyde; 4-Aminobutanoate; L-Noradrenaline; L-Adrenaline; L-Fucose; N-Butyryl-L-homoserine lactone; N-(3-Oxooctanoyl)homoserine lactone; N-Heptanoylhomoserine lactone; N-(3-Hydroxy-7-cis-tetradecenoyl)homoserine lactone; 2-Heptyl-3-hydroxy-quinolone; AI-2; 3',5'-Cyclic diGMP; CAI-1; N-Acyl-L-homoserine lactone; cis-11-Methyl-2-dodecenoic acid; 2-Heptyl-4(1H)-quinolone; N-(4-Coumaroyl)-L-homoserine lactone; (4S)-4-Hydroxy-5-phosphooxypentane-2,3-dione; N-(3-Hydroxybutanoyl)-L-homoserine lactone; N-Hexanoyl-L-homoserine lactone; N-(3-Oxohexanoyl)-L-homoserine lactone; N-Octanoyl-L-homoserine lactone; N-3-Hydroxyoctanoyl-L-homoserine lactone; N-3-Oxo-dodecanoyl-L-homoserine lactone; cis-2-Dodecenoic acid; AIP-1; CSP; CSP; Blp; SHP2; SHP3; cCF10; iCF10; cAD1; iAD1; ComX pheromone; PhrA pentapeptide; PhrC pentapeptide; PhrE pentapeptide; PhrF pentapeptide; PhrG pentapeptide; PhrH pentapeptide; PhrK pentapeptide; NprX peptide; PapR peptide; AIP-2; AIP-3; AIP-4; AgrD peptide; AgrD1 peptide; GBAP; R-THMF

## Related pathways
* Flagellar assembly
